Cardiolipin Biosynthesis CL(a-13:0/a-15:0/18:2(9Z,11Z)/23:0) (SMP0359488, PW365292)

Organism: Homo sapiens
Category: Metabolite Pathway / Metabolic

Reactions among these elements:
1. Dihydroxyacetone phosphate + NADH => Glycerol 3-phosphate + NAD; enzyme: Glycerol-3-phosphate dehydrogenase [NAD(+)], cytoplasmic (GPD1)
2. Anteisotridecanoyl-CoA + Glycerol 3-phosphate => Coenzyme A + LysoPA(a-13:0/0:0); enzyme: Glycerol-3-phosphate acyltransferase (GPAM)
3. LysoPA(a-13:0/0:0) + Anteisopentadecanoyl-CoA => PA(a-13:0/a-15:0) + Coenzyme A; enzyme: 1-Acyl-sn-glycerol-3-phosphate acyltransferase epsilon (AGPAT5)
4. Cytidine triphosphate + PA(a-13:0/a-15:0) => Pyrophosphate + CDP-DG(a-13:0/a-15:0); enzyme: Phosphatidate cytidylyltransferase 2 (CDS2)
5. CDP-DG(a-13:0/a-15:0) + Glycerol 3-phosphate => PGP(a-13:0/a-15:0) + Cytidine monophosphate; enzyme: CDP-diacylglycerol--glycerol-3-phosphate 3-phosphatidyltransferase, mitochondrial (PGS1)

Proteins:
Glycerol-3-phosphate dehydrogenase [NAD(+)], cytoplasmic (GPD1, P21695); 1-Acyl-sn-glycerol-3-phosphate acyltransferase epsilon (AGPAT5, Q9NUQ2); Phosphatidate cytidylyltransferase 2 (CDS2, O95674); CDP-diacylglycerol--glycerol-3-phosphate 3-phosphatidyltransferase, mitochondrial (PGS1, Q32NB8); Phosphatidylglycerophosphatase and protein-tyrosine phosphatase 1 (PTPMT1, Q8WUK0); Cardiolipin synthase (CRLS1, Q9UJA2); Glycerol-3-phosphate acyltransferase

Genes in the diagram:
GPAM

Metabolites:
Anteisopentadecanoyl-CoA; Anteisotridecanoyl-CoA; CDP-DG(a-13:0/a-15:0); Coenzyme A; Cytidine monophosphate; Cytidine triphosphate; Dihydroxyacetone phosphate; Glycerol 3-phosphate; Hydrogen Ion; LysoPA(a-13:0/0:0); NAD; NADH; PA(a-13:0/a-15:0); PG(16:0/16:0); PGP(a-13:0/a-15:0); Phosphate; Pyrophosphate; Water

Description:
Cardiolipin (CL) is an important component of the inner mitochondrial membrane where it constitutes about 20% of the total lipid composition. It is essential for the optimal function of numerous enzymes that are involved in mitochondrial energy metabolism (Wikipedia). Cardiolipin biosynthesis occurs mainly in the mitochondria, but there also exists an alternative synthesis route for CDP-diacylglycerol that takes place in the endoplasmic reticulum. This second route may supplement this pathway. All membrane-localized enzymes are coloured dark green in the image. First, dihydroxyacetone phosphate (or glycerone phosphate) from glycolysis is used by the cytosolic enzyme glycerol-3-phosphate dehydrogenase [NAD(+)] to synthesize sn-glycerol 3-phosphate. Second, the mitochondrial outer membrane enzyme glycerol-3-phosphate acyltransferase esterifies an acyl-group to the sn-1 position of sn-glycerol 3-phosphate to form 1-acyl-sn-glycerol 3-phosphate (lysophosphatidic acid or LPA). Third, the enzyme 1-acyl-sn-glycerol-3-phosphate acyltransferase converts LPA into phosphatidic acid (PA or 1,2-diacyl-sn-glycerol 3-phosphate) by esterifying an acyl-group to the sn-2 position of the glycerol backbone. PA is then transferred to the inner mitochondrial membrane to continue cardiolipin synthesis. Fourth, magnesium-dependent phosphatidate cytidylyltransferase catalyzes the conversion of PA into CDP-diacylglycerol. Fifth, CDP-diacylglycerol--glycerol-3-phosphate 3-phosphatidyltransferase synthesizes phosphatidylglycerophosphate (PGP). Sixth, phosphatidylglycerophosphatase and protein-tyrosine phosphatase dephosphorylates PGP to form phosphatidylglycerol (PG). Last, cardiolipin synthase catalyzes the synthesis of cardiolipin by transferring a phosphatidyl group from a second CDP-diacylglycerol to PG. It requires a divalent metal cation cofactor.

References:
PMID 16678169, PMID 21173190, PMID 22409430, PMID 18238778, PMID 16460752, PMID 24549054, PMID 7772607, PMID 14702039, PMID 17974005